# Biosynthesis of siderophore group nonribosomal peptides - Mycobacterium sp. KMS
KEGG pathway mkm01053
Organism: Mycobacterium sp. KMS (Prokaryotes > Bacteria > Actinomycetota > Mycobacterium)
Genes are placed on KEGG's reference pathway by orthology. The organism may not use every step.
Class: Metabolism > Metabolism of terpenoids and polyketides

## Reactions
Chorismate <=> Isochorismate (R01717, EC 5.4.4.2). Catalysed by isochorismate synthase: Mkms_1405.
2,3-Dihydroxybenzoate => Enterochelin. 6 ATP + 3 2,3-Dihydroxybenzoate + 3 L-Serine <=> Enterochelin + 6 AMP + 6 Diphosphate (R07644, EC 6.3.2.14). Catalysed by enterobactin synthetase component D / holo-[acyl-carrier protein] synthase: Mkms_2140.

## Other genes on the map
/: holo-[acyl-carrier protein] synthase [EC:6.3.2.14 2.7.8.7]
Mkms_3534: AMP-dependent synthetase and ligase [K04787; EC 6.3.2.-]
Mkms_3533: amino acid adenylation domain [K04788]
Mkms_3529: amino acid adenylation domain [K04789]
Mkms_3531: beta-ketoacyl synthase [K04790]
Mkms_3530: acyl transferase domain protein [K04791]
Mkms_3528: amino acid adenylation domain [K04792]
Mkms_3527: FAD dependent oxidoreductase [K04793]

## Compounds on the reference map, across all species
Citrate; 2,3-Dihydroxybenzoate; 3,4-Dihydroxybenzoate; Chorismate; Spermidine; Salicylate; Isochorismate; 3-Dehydroshikimate; (2S,3S)-2,3-Dihydro-2,3-dihydroxybenzoate; Enterochelin; Vibriobactin; Pyochelin; Yersiniabactin; Mycobactin S; Corynebactin; Myxochelin A; Myxochelin B; 3,4-Dihydroxybenzoyl-[aryl-carrier protein]; (3,4-Dihydroxybenzoyl)adenylate; N-Citryl-spermidine; N1-(3,4-Dihydroxybenzoyl)-N8-citryl spermidine; N8,N'8-Citryl-bis(spermidine); N1-(3,4-Dihydroxybenzoyl)-N8,N'8-citryl-bis(spermidine); Petrobactin

## Related pathways
Phenylalanine, tyrosine and tryptophan biosynthesis
